Alternate Carbon Metabolism in an organism or community that the file does not name
Subsystem of E. coli iJR904 (bioasp/meneco-pp), a genome-scale metabolic model of an organism or community that the file does not name. It holds 112 reactions.
The model file names no subsystems; reactions are grouped by the subsystem or pathway that their identifiers have in BiGG, VMH, KEGG or MetaCyc, so a group may be only a fragment of its pathway.

- (S)-Propane-1,2-diol [extraorganism] <-> (S)-Propane-1,2-diol [cytosol]. S-Propane-1,2-diol facilitated transport, no gene assigned.
- H+ + lald-L + NADH <-> (S)-Propane-1,2-diol + NAD+ in the cytosol. Lacaldehyde reductase (S-propane-1,2-diol forming) (EC 1.1.1.77), no gene assigned.
- 2-Dehydro-D-gluconate + H+ + NADH -> D-Gluconate + NAD+ in the cytosol. 2-dehydro-D-gluconate reductase (NADH), no gene assigned.
- ATP C10H12N5O13P3 + D-Gluconate -> ADP C10H12N5O10P2 + H+ + 6-Phospho-D-gluconate in the cytosol. Gluconokinase (EC 2.7.1.12), no gene assigned.
- 2-Dehydro-D-gluconate + H+ + NADPH -> NADP+ + D-Gluconate in the cytosol. 2-dehydro-D-gluconate reductase (NADPH) (EC 1.1.1.215), no gene assigned.
- 3-hydroxycinnamic acid + H+ + NADH + O2 -> 2,3-dihydroxicinnamic acid + H2O + NAD+ in the cytosol. 3-hydroxycinnamate hydroxylase (EC 1.14.13.127), no gene assigned.
- 2,3-dihydroxicinnamic acid + O2 -> 2-hydroxy-6-ketononatrienedioate in the cytosol. 2,3-dihydroxycinnamate 1,2-dioxygenase (EC 1.13.11.16), no gene assigned.
- H2O + 2-hydroxy-6-ketononatrienedioate -> 2 H+ + 2-Oxopent-4-enoate + Fumarate in the cytosol. 2-hydroxy-6-ketononotrienedioate hydrolase (EC 3.7.1.14), no gene assigned.
- H2O + 2-Oxopent-4-enoate -> 4-Hydroxy-2-oxopentanoate in the cytosol. 2-oxopent-4-enoate hydratase (EC 4.2.1.80), no gene assigned.
- 4-Hydroxy-2-oxopentanoate -> Pyruvate + Acetaldehyde in the cytosol. 4-hydroxy-2-oxopentanoate aldolase (EC 4.1.2, 4.1.2.n4, 4.1.3.39), no gene assigned.
- Acetaldehyde + H2O + NAD+ -> Acetate + 2 H+ + NADH in the cytosol. Aldehyde dehydrogenase (acetaldehyde, NAD) (EC 1.2.1.3, 1.2.1.5), no gene assigned.
- 2-Dehydro-3-deoxy-D-galactonate 6-phosphate <-> Pyruvate + Glyceraldehyde 3-phosphate in the cytosol. 2-dehydro-3-deoxy-6-phosphogalactonate aldolase (EC 4.1.2.21, 4.1.2.55), no gene assigned.
- tagdp-D <-> Glyceraldehyde 3-phosphate + Dihydroxyacetone phosphate in the cytosol. Tagatose-bisphosphate aldolase (EC 4.1.2.40), no gene assigned.
- L-Fuculose 1-phosphate <-> lald-L + Dihydroxyacetone phosphate in the cytosol. L-fuculose 1-phosphate aldolase (EC 4.1.2.17), no gene assigned.
- Glycerol 3-phosphate + NADP+ <-> H+ + NADPH + Dihydroxyacetone phosphate in the cytosol. Glycerol-3-phosphate dehydrogenase (NADP) (EC 1.1.1.94), no gene assigned.
- L-Rhamnulose 1-phosphate <-> lald-L + Dihydroxyacetone phosphate in the cytosol. Rhamnulose-1-phosphate aldolase (EC 4.1.2.19), no gene assigned.
- H2O + lald-L + NAD+ -> 2 H+ + lac-L + NADH in the cytosol. Lactaldehyde dehydrogenase (EC 1.2.1.22), no gene assigned.
- Methylisocitrate <-> Pyruvate + Succinate in the cytosol. Methylisocitrate lyase (EC 4.1.3.30), no gene assigned.
- Propanoyl-CoA + Succinate -> Succinyl-CoA + Propionate (n-C3:0) in the cytosol. Propanoyl-CoA: succinate CoA-transferase (EC 2.8.3.1), no gene assigned.
- ATP C10H12N5O13P3 + CoA + Propionate (n-C3:0) -> ADP C10H12N5O10P2 + Propanoyl-CoA + Phosphate in the cytosol. Acetate-CoA ligase (ADP-forming) (EC 6.2.1.13), no gene assigned.
- H2O + Oxaloacetate + Propanoyl-CoA -> H+ + 2-Methylcitrate + CoA in the cytosol. 2-methylcitrate synthase (EC 2.3.3.5), no gene assigned.
- 2-Methylcitrate -> H2O + Cis-2-Methylaconitate in the cytosol. 2-methylcitrate dehydratase (EC 4.2.1.79), no gene assigned.
- Phosphate + Propanoyl-CoA -> Propanoyl phosphate + CoA in the cytosol. Phosphate acetyltransferase (EC 2.3.1.222, 2.3.1.8), no gene assigned.
- ADP C10H12N5O10P2 + Propanoyl phosphate <-> ATP C10H12N5O13P3 + Propionate (n-C3:0) in the cytosol. Propionate kinase (EC 2.7.2.15), no gene assigned.
- Succinyl-CoA -> (R)-Methylmalonyl-CoA in the cytosol. Methylmalonyl-CoA mutase (EC 5.4.99.2), no gene assigned.
- (R)-Methylmalonyl-CoA <-> (S)-Methylmalonyl-CoA in the cytosol. Methylmalonyl-CoA epimerase (EC 5.1.99.1), no gene assigned.
- H+ + (S)-Methylmalonyl-CoA -> CO2 + Propanoyl-CoA in the cytosol. Methylmalonyl-CoA decarboxylase (EC 4.1.1.41, 4.1.1.9), no gene assigned.
- 3-(3-hydroxy-phenyl)propionate + H+ + NADH + O2 -> H2O + NAD+ + 3-(2,3-Dihydroxyphenyl)propanoate in the cytosol. 3-(3-hydroxy-phenyl)propionate hydroxylase (EC 1.14.13.127), no gene assigned.
- 3-(2,3-Dihydroxyphenyl)propanoate + O2 -> 2-Hydroxy-6-oxonona-2,4-diene-1,9-dioate in the cytosol. 2,3-dihydroxypheylpropionate 1,2-dioxygenase (EC 1.13.11.16), no gene assigned.
- H2O + 2-Hydroxy-6-oxonona-2,4-diene-1,9-dioate -> Succinate + 2 H+ + 2-Oxopent-4-enoate in the cytosol. 2-hydroxy-6-ketonona-2,4-dienedioic acid hydrolase (EC 3.7.1.14), no gene assigned.
- ru5p-D <-> D-Arabinose 5-phosphate in the cytosol. Arabinose-5-phosphate isomerase (EC 5.3.1.13), no gene assigned.
- Acetoacetate + Acetyl-CoA -> Acetate + Acetoacetyl-CoA in the cytosol. Acetyl-CoA:acetoacetyl-CoA transferase (EC 2.8.3.8, 2.8.3.9), no gene assigned.
- N-Acetylneuraminate -> Pyruvate + N-Acetyl-D-mannosamine in the cytosol. N-Acetylneuraminate lyase (EC 4.1.3.3), no gene assigned.
- N-Acetyl-D-mannosamine + ATP C10H12N5O13P3 -> ADP C10H12N5O10P2 + H+ + N-Acetyl-D-mannosamine 6-phosphate in the cytosol. N-acetyl-D-mannosamine kinase (EC 2.7.1.60), no gene assigned.
- D-Glyceraldehyde + H+ + NADH <-> NAD+ + Glycerol in the cytosol. Alcohol dehydrogenase (glycerol) (EC 1.1.1.21, 1.1.1.72), no gene assigned.
- Glycerol + NAD+ -> H+ + Dihydroxyacetone + NADH in the cytosol. Glycerol dehydrogenase (EC 1.1.1.6), no gene assigned.
- Dihydroxyacetone + Phosphoenolpyruvate -> Pyruvate + Dihydroxyacetone phosphate in the cytosol. Dihydroxyacetone phosphotransferase (EC 2.7.1.121), no gene assigned.
- ATP C10H12N5O13P3 + Glycerol -> ADP C10H12N5O10P2 + H+ + Glycerol 3-phosphate in the cytosol. Glycerol kinase (EC 2.7.1.30), no gene assigned.
- arab-L <-> rbl-L in the cytosol. L-arabinose isomerase (EC 5.3.1.4, 5.3.1.5), no gene assigned.
- Acetyl-CoA + Butyrate (n-C4:0) -> Acetate + Butanoyl-CoA in the cytosol. Acetyl-CoA:butyrate-CoA transferase (EC 2.8.3.8), no gene assigned.
- Butanoyl-CoA + FAD + H2O + NAD+ -> H+ + FADH2 + Acetoacetyl-CoA + NADH in the cytosol. Fatty acid oxidation (Butanoyl-CoA ), no gene assigned.
- Trans-Cinnamate + H+ + NADH + O2 -> NAD+ + Cis-3-(3-carboxyethenyl)-3,5-cyclohexadiene-1,2-diol in the cytosol. Cinnamate dioxygenase (EC 1.14.12.19), no gene assigned.
- Cis-3-(3-carboxyethenyl)-3,5-cyclohexadiene-1,2-diol + NAD+ -> H+ + 2,3-dihydroxicinnamic acid + NADH in the cytosol. 2,3-dihydroxycinnamate dehydrogenase (EC 1.3.1.87), no gene assigned.
- 2-Dehydro-3-deoxy-D-galactonate + ATP C10H12N5O13P3 -> ADP C10H12N5O10P2 + H+ + 2-Dehydro-3-deoxy-D-galactonate 6-phosphate in the cytosol. 2-dehydro-3-deoxygalactonokinase (EC 2.7.1.178, 2.7.1.58), no gene assigned.
- 2,5-diketo-D-gluconate + H+ + NADPH -> NADP+ + 2-Dehydro-L-gulonate in the cytosol. 2,5-diketo-D-gluconate reductase, no gene assigned.
- 2-Dehydro-L-gulonate + H+ + NADH -> idon-L + NAD+ in the cytosol. 2-dehydro-L-gulonate reductase (NADH), no gene assigned.
- 5-Dehydro-D-gluconate + H+ + NADH <-> idon-L + NAD+ in the cytosol. L-idonate 5-dehydrogenase (EC 1.1.1.264, 1.1.1.366), no gene assigned.
- 2-Dehydro-L-gulonate + H+ + NADPH -> NADP+ + idon-L in the cytosol. 2-dehydro-L-gulonate reductase (NADPH), no gene assigned.
- 2,5-diketo-D-gluconate + H+ + NADH -> 5-Dehydro-D-gluconate + NAD+ in the cytosol. 2,5-diketo-D-gluconate reductase (NADH), no gene assigned.
- 2,5-diketo-D-gluconate + H+ + NADPH -> 5-Dehydro-D-gluconate + NADP+ in the cytosol. 2,5-diketo-D-gluconate reductase (NADPH) (EC 1.1.1, 1.1.1.215), no gene assigned.
- 2,3-Dioxo-L-gulonate + H+ + NADH -> 3-Dehydro-L-gulonate + NAD+ in the cytosol. 2,3 dioxo-L-gulonate reductase (EC 1.1.1.130), no gene assigned.
- fuc-L <-> fcl-L in the cytosol. L-fucose isomerase (EC 5.3.1.3), no gene assigned.
- ATP C10H12N5O13P3 + fcl-L -> ADP C10H12N5O10P2 + H+ + L-Fuculose 1-phosphate in the cytosol. L-fuculokinase (EC 2.7.1.51), no gene assigned.
- H2O + Sucrose 6-phosphate -> D-Glucose 6-phosphate + D-Fructose in the cytosol. Beta-fructofuranosidase (EC 3.2.1.26), no gene assigned.
- D-Glucose 1-phosphate <-> D-Glucose 6-phosphate in the cytosol. Phosphoglucomutase (EC 5.4.2.2, 5.4.2.5, 5.4.2.8), no gene assigned.
- D-Glucose 6-phosphate + UDPglucose -> Alpha,alpha'-Trehalose 6-phosphate + H+ + UDP C9H11N2O12P2 in the cytosol. Alpha,alpha-trehalose-phosphate synthase (UDP-forming) (EC 2.4.1.15), no gene assigned.
- H2O + Alpha,alpha'-Trehalose 6-phosphate -> D-Glucose 6-phosphate + glc-D in the cytosol. Trehalose-6-phosphate hydrolase (EC 3.2.1.122, 3.2.1.93), no gene assigned.
- H2O + Alpha,alpha'-Trehalose 6-phosphate -> Phosphate + Trehalose in the cytosol. Trehalose-phosphatase (EC 3.1.3.12), no gene assigned.
- H2O + Trehalose -> 2 glc-D in the cytosol. Alpha,alpha-trehalase (EC 3.2.1.28), no gene assigned.
- ATP C10H12N5O13P3 + D-Fructose 1-phosphate -> ADP C10H12N5O10P2 + H+ + D-Fructose 1,6-bisphosphate in the cytosol. Fructose-1-phosphate kinase (EC 2.7.1.56), no gene assigned.
- D-Glucosamine 6-phosphate + H2O -> Ammonium + D-Fructose 6-phosphate in the cytosol. Glucosamine-6-phosphate deaminase (EC 3.5.99.6), no gene assigned.
- D-Mannose 6-phosphate <-> D-Fructose 6-phosphate in the cytosol. Mannose-6-phosphate isomerase (EC 5.3.1.8), no gene assigned.
- NAD+ + D-Sorbitol 6-phosphate <-> H+ + D-Fructose 6-phosphate + NADH in the cytosol. Sorbitol-6-phosphate dehydrogenase (EC 1.1.1.140), no gene assigned.
- galct-D -> H2O + 5-Dehydro-4-deoxy-D-glucarate in the cytosol. Galactarate dehydratase (EC 4.2.1.42), no gene assigned.
- 5-Dehydro-4-deoxy-D-glucarate -> Pyruvate + 2-Hydroxy-3-oxopropanoate in the cytosol. 5-dehydro-4-deoxyglucarate aldolase (EC 4.1.2.20), no gene assigned.
- Hydroxypyruvate <-> 2-Hydroxy-3-oxopropanoate in the cytosol. Hydroxypyruvate isomerase (EC 5.3.1.22), no gene assigned.
- H2O + Melibiose C12H22O11 -> D-Galactose + glc-D in the cytosol. A-galactosidase (melibiose) (EC 3.2.1.22), no gene assigned.
- ATP C10H12N5O13P3 + D-Galactose <-> ADP C10H12N5O10P2 + H+ + Alpha-D-Galactose 1-phosphate in the cytosol. Galactokinase (EC 2.7.1.6), no gene assigned.
- Alpha-D-Galactose 1-phosphate + UDPglucose <-> D-Glucose 1-phosphate + UDPgalactose in the cytosol. UDPglucose--hexose-1-phosphate uridylyltransferase (EC 2.7.7.12), no gene assigned.
- Maltopentaose + Phosphate <-> D-Glucose 1-phosphate + Maltotetraose in the cytosol. Maltodextrin phosphorylase (maltopentaose) (EC 2.4.1.1), no gene assigned.
- Maltohexaose + Phosphate <-> D-Glucose 1-phosphate + Maltopentaose in the cytosol. Maltodextrin phosphorylase (maltohexaose) (EC 2.4.1.1), no gene assigned.
- Maltoheptaose + Phosphate <-> Maltohexaose + D-Glucose 1-phosphate in the cytosol. Maltodextrin phosphorylase (maltoheptaose) (EC 2.4.1.1), no gene assigned.
- Maltose C12H22O11 + Maltohexaose -> glc-D + Maltoheptaose in the cytosol. Amylomaltase (maltohexaose) (EC 2.4.1.25), no gene assigned.
- H2O + Maltoheptaose -> Maltohexaose + glc-D in the cytosol. Maltodextrin glucosidase (maltoheptaose) (EC 3.2.1.20), no gene assigned.
- H2O + Maltohexaose -> glc-D + Maltopentaose in the cytosol. Maltodextrin glucosidase (maltohexaose) (EC 3.2.1.20), no gene assigned.
- Maltose C12H22O11 + Maltopentaose -> Maltohexaose + glc-D in the cytosol. Amylomaltase (maltopentaose) (EC 2.4.1.25), no gene assigned.
- H2O + Maltopentaose -> Maltotetraose + glc-D in the cytosol. Maltodextrin glucosidase (maltopentaose) (EC 3.2.1.20, 3.2.1.74), no gene assigned.
- Maltose C12H22O11 + Maltotetraose -> glc-D + Maltopentaose in the cytosol. Amylomaltase (maltotetraose) (EC 2.4.1.25), no gene assigned.
- H2O + Maltotetraose -> Maltotriose C18H32O16 + glc-D in the cytosol. Maltodextrin glucosidase (maltotetraose), no gene assigned.
- Maltose C12H22O11 + Maltotriose C18H32O16 -> Maltotetraose + glc-D in the cytosol. Amylomaltase (maltotriose) (EC 2.4.1.25), no gene assigned.
- H2O + Maltotriose C18H32O16 -> glc-D + Maltose C12H22O11 in the cytosol. Maltodextrin glucosidase (maltotriose) (EC 3.2.1.20), no gene assigned.
- UDPglucose <-> UDPgalactose in the cytosol. UDPglucose 4-epimerase (EC 5.1.3.2), no gene assigned.
- Galactitol 1-phosphate + NAD+ <-> H+ + tag6p-D + NADH in the cytosol. Galactitol-1-phosphate dehydrogenase (EC 1.1.1.251, 1.1.1.), no gene assigned.
- ATP C10H12N5O13P3 + tag6p-D -> tagdp-D + ADP C10H12N5O10P2 + H+ in the cytosol. Phosphofructokinase (EC 2.7.1.11, 2.7.1.144, 2.7.1.56), no gene assigned.
- D-Glucuronate <-> D-Fructuronate in the cytosol. Glucuronate isomerase (D-glucuronate) (EC 5.3.1.12), no gene assigned.
- D-Mannonate + NAD+ <-> H+ + D-Fructuronate + NADH in the cytosol. Mannonate oxidoreductase (EC 1.1.1.57), no gene assigned.
- D-Galacturonate <-> D-Tagaturonate in the cytosol. Glucuronate isomerase (D-galacturonate) (EC 5.3.1.12), no gene assigned.
- D-Altronate + NAD+ <-> H+ + D-Tagaturonate + NADH in the cytosol. Tagaturonate reductase (EC 1.1.1.58), no gene assigned.
- H+ + Hydroxypyruvate + NADH -> NAD+ + (R)-Glycerate in the cytosol. Hydroxypyruvate reductase (NADH) (EC 1.1.1.26, 1.1.1.29, 1.1.1.81), no gene assigned.
- H+ + Hydroxypyruvate + NADPH -> NADP+ + (R)-Glycerate in the cytosol. Hydroxypyruvate reductase (NADPH) (EC 1.1.1, 1.1.1.79, 1.1.1.81), no gene assigned.
- 3-keto-L-gulonate-6-phosphate + H+ -> CO2 + xu5p-L in the cytosol. 3-keto-L-gulonate 6-phosphate decarboxylase (EC 4.1.1.85), no gene assigned.
- xu5p-L -> ru5p-L in the cytosol. L-xylulose 5-phosphate 3-epimerase (EC 5.-.-.-, 5.1.3.22), no gene assigned.
- ru5p-L <-> xu5p-D in the cytosol. L-ribulose-phosphate 4-epimerase (EC 5.1.3.4), no gene assigned.
- H2O + Lactose C12H22O11 -> D-Galactose + glc-D in the cytosol. B-galactosidase (EC 3.2.1.108, 3.2.1.23), no gene assigned.
- D-Mannonate -> 2-Dehydro-3-deoxy-D-gluconate + H2O in the cytosol. D-mannonate hydrolyase (EC 4.2.1.8), no gene assigned.
- 2-Dehydro-3-deoxy-D-gluconate + ATP C10H12N5O13P3 -> ADP C10H12N5O10P2 + 2-Dehydro-3-deoxy-D-gluconate 6-phosphate + H+ in the cytosol. 2-dehydro-3-deoxygluconokinase (EC 2.7.1.178, 2.7.1.45), no gene assigned.
- 2-Oxobutanoate + CoA -> Propanoyl-CoA + Formate in the cytosol. 2-Oxobutanoate formate lyase (EC 2.3.1, 2.3.1.54), no gene assigned.
- ATP C10H12N5O13P3 + CoA + Phenylacetic acid -> Diphosphate + AMP C10H12N5O7P + Phenylacetyl-CoA in the cytosol. Phenylacetate-CoA ligase (EC 6.2.1.30), no gene assigned.
- 2-Phosphoglycolate + H2O -> Phosphate + Glycolate C2H3O3 in the cytosol. Phosphoglycolate phosphatase (EC 3.1.3.18), no gene assigned.
- Glycolate C2H3O3 + Ubiquinone-8 -> Glyoxylate + Ubiquinol-8 in the cytosol. Glycolate oxidase, no gene assigned.
- Glycolate C2H3O3 + Menaquinone 8 -> Menaquinol 8 + Glyoxylate in the cytosol. Glycolate oxidase, no gene assigned.
- 2-Demethylmenaquinone 8 + Glycolate C2H3O3 -> 2-Demethylmenaquinol 8 + Glyoxylate in the cytosol. Glycolate oxidase, no gene assigned.
- D-Mannose 1-phosphate <-> D-Mannose 6-phosphate in the cytosol. Phosphomannomutase (EC 5.4.2.8), no gene assigned.
- Alpha-D-Ribose 1-phosphate <-> Alpha-D-Ribose 5-phosphate in the cytosol. Phosphopentomutase (EC 5.4.2, 5.4.2.2, 5.4.2.7), no gene assigned.
- 2-Deoxy-D-ribose 1-phosphate <-> 2-Deoxy-D-ribose 5-phosphate in the cytosol. Phosphopentomutase 2 (deoxyribose) (EC 5.4.2.7), no gene assigned.
- H+ + NADH + O2 + Phenylpropanoate -> Cis-3-(3-carboxyethyl)-3,5-cyclohexadiene-1,2-diol + NAD+ in the cytosol. Phenylpropanoate Dioxygenase (EC 1.14.12.19), no gene assigned.
- Cis-3-(3-carboxyethyl)-3,5-cyclohexadiene-1,2-diol + NAD+ -> H+ + 3-(2,3-Dihydroxyphenyl)propanoate + NADH in the cytosol. 2,3-dihydroxyphenylpropionate dehydrogenase (EC 1.3.1.87), no gene assigned.
- ATP C10H12N5O13P3 + rib-D -> ADP C10H12N5O10P2 + H+ + Alpha-D-Ribose 5-phosphate in the cytosol. Ribokinase (EC 2.7.1.15), no gene assigned.
- ATP C10H12N5O13P3 + L-Rhamnulose -> ADP C10H12N5O10P2 + H+ + L-Rhamnulose 1-phosphate in the cytosol. Rhamnulokinase (EC 2.7.1.5), no gene assigned.
- 2-Oxoglutarate + O2 + Taurine C2H7NO3S -> Sulfite + CO2 + Succinate + H+ + Aminoacetaldehyde in the cytosol. Taurine dioxygenase (EC 1.14.11.17), no gene assigned.
- xyl-D <-> xylu-D in the cytosol. Xylose isomerase (EC 5.3.1.5), no gene assigned.
- ATP C10H12N5O13P3 + xylu-D -> ADP C10H12N5O10P2 + H+ + xu5p-D in the cytosol. Xylulokinase (EC 2.7.1.17), no gene assigned.